# Cardiolipin Biosynthesis CL(14:0/14:0/18:4(6Z,9Z,12Z,15Z)/18:0) (SMP0198975)

Organism: Homo sapiens
Category: Metabolite Pathway / Metabolic

## Description
Cardiolipin (CL) is an important component of the inner mitochondrial membrane where it constitutes about 20% of the total lipid composition. It is essential for the optimal function of numerous enzymes that are involved in mitochondrial energy metabolism (Wikipedia). Cardiolipin biosynthesis occurs mainly in the mitochondria, but there also exists an alternative synthesis route for CDP-diacylglycerol that takes place in the endoplasmic reticulum. This second route may supplement this pathway. All membrane-localized enzymes are coloured dark green in the image. First, dihydroxyacetone phosphate (or glycerone phosphate) from glycolysis is used by the cytosolic enzyme glycerol-3-phosphate dehydrogenase [NAD(+)] to synthesize sn-glycerol 3-phosphate. Second, the mitochondrial outer membrane enzyme glycerol-3-phosphate acyltransferase esterifies an acyl-group to the sn-1 position of sn-glycerol 3-phosphate to form 1-acyl-sn-glycerol 3-phosphate (lysophosphatidic acid or LPA). Third, the enzyme 1-acyl-sn-glycerol-3-phosphate acyltransferase converts LPA into phosphatidic acid (PA or 1,2-diacyl-sn-glycerol 3-phosphate) by esterifying an acyl-group to the sn-2 position of the glycerol backbone. PA is then transferred to the inner mitochondrial membrane to continue cardiolipin synthesis. Fourth, magnesium-dependent phosphatidate cytidylyltransferase catalyzes the conversion of PA into CDP-diacylglycerol. Fifth, CDP-diacylglycerol--glycerol-3-phosphate 3-phosphatidyltransferase synthesizes phosphatidylglycerophosphate (PGP). Sixth, phosphatidylglycerophosphatase and protein-tyrosine phosphatase dephosphorylates PGP to form phosphatidylglycerol (PG). Last, cardiolipin synthase catalyzes the synthesis of cardiolipin by transferring a phosphatidyl group from a second CDP-diacylglycerol to PG. It requires a divalent metal cation cofactor.

## Reactions among these elements
1. Dihydroxyacetone phosphate + NADH => Glycerol 3-phosphate + NAD; catalysed by Glycerol-3-phosphate dehydrogenase [NAD(+)], cytoplasmic (GPD1)
2. CDP-DG(14:0/14:0) + Glycerol 3-phosphate => PGP(14:0/14:0) + Cytidine monophosphate; catalysed by CDP-diacylglycerol--glycerol-3-phosphate 3-phosphatidyltransferase, mitochondrial
3. Tetradecanoyl-CoA  + Glycerol 3-phosphate => Coenzyme A + LysoPA(14:0/0:0); catalysed by Glycerol-3-phosphate acyltransferase (GPAM), glycerol-3-phosphate acyltransferase
4. LysoPA(14:0/0:0) + Tetradecanoyl-CoA  => Coenzyme A + PA(14:0/14:0); catalysed by 1-Acyl-sn-glycerol-3-phosphate acyltransferase epsilon

## Proteins
Glycerol-3-phosphate dehydrogenase [NAD(+)], cytoplasmic (GPD1, P21695); 1-Acyl-sn-glycerol-3-phosphate acyltransferase epsilon (AGPAT5, Q9NUQ2); Phosphatidate cytidylyltransferase 2 (CDS2, O95674); CDP-diacylglycerol--glycerol-3-phosphate 3-phosphatidyltransferase, mitochondrial (PGS1, Q32NB8); Phosphatidylglycerophosphatase and protein-tyrosine phosphatase 1 (PTPMT1, Q8WUK0); Cardiolipin synthase (CRLS1, Q9UJA2); Glycerol-3-phosphate acyltransferase

## Genes in the diagram
GPAM

## Metabolites
CDP-DG(14:0/14:0); Coenzyme A; Cytidine monophosphate; Cytidine triphosphate; Dihydroxyacetone phosphate; Glycerol 3-phosphate; Hydrogen Ion; LysoPA(14:0/0:0); NAD; NADH; PA(14:0/14:0); PG(16:0/16:0); PGP(14:0/14:0); Phosphate; Pyrophosphate; Tetradecanoyl-CoA ; Water

## References
PMID 16678169, PMID 21173190, PMID 22409430, PMID 18238778, PMID 24549054, PMID 7772607, PMID 14702039, PMID 17974005